Fatty acid elongation in an organism or community that the file does not name
Subsystem of Skeletal Muscle ['T1(81436)'] (ACabbia/tissueModels-distance), a genome-scale metabolic model of an organism or community that the file does not name. It holds 11 reactions and 7 genes.
The model file names no subsystems; reactions are grouped by the subsystem or pathway that their identifiers have in BiGG, VMH, KEGG or MetaCyc, so a group may be only a fragment of its pathway.

- H+ + NADH(2-) + dioxygen + oleoyl-CoA(4-) → 2 H2O + linoelaidyl coenzyme A + NAD(1-) in the cytoplasm. fatty acyl-CoA desaturase (n-C18:1CoA -> n-C18:2CoA), encoded by HGNC:3575.
- arachidonoyl-CoA(4-) + 5 H+ + malonyl-CoA(5-) + 4 NADPH(4-) + dioxygen → (7Z,10Z,13Z,16Z)-docosatetraenoyl-CoA(4-) + CO2 + coenzyme A(4-) + 3 H2O + 4 NADP(3-) in the cytoplasm. fatty-acyl-CoA elongation (n-C20:4CoA), encoded by HGNC:14415 or HGNC:14416 or HGNC:15829 or HGNC:21308.
- acetyl-CoA(4-) + 9 H+ + 3 malonyl-CoA(5-) + 6 NADPH(4-) → 3 CO2 + 3 coenzyme A(4-) + 3 H2O + 6 NADP(3-) + octanoyl-CoA(4-) in the cytoplasm. fatty acyl-CoA synthase (n-C8:0CoA), lumped reaction (EC 2.3.1.86), encoded by HGNC:3594.
- 3 H+ + malonyl-CoA(5-) + 2 NADPH(4-) + octanoyl-CoA(4-) → CO2 + coenzyme A(4-) + decanoyl-CoA(4-) + H2O + 2 NADP(3-) in the cytoplasm. fatty acyl-CoA synthase (n-C10:0CoA) (EC 2.3.1.86), encoded by (HGNC:14416 and HGNC:15829 and HGNC:21308 and HGNC:3594) or HGNC:3594.
- decanoyl-CoA(4-) + 3 H+ + malonyl-CoA(5-) + 2 NADPH(4-) → CO2 + coenzyme A(4-) + lauroyl-CoA(4-) + H2O + 2 NADP(3-) in the cytoplasm. fatty-acyl-CoA synthase (n-C12:0CoA) (EC 2.3.1.86), encoded by (HGNC:14416 and HGNC:15829 and HGNC:21308 and HGNC:3594) or HGNC:3594.
- lauroyl-CoA(4-) + 3 H+ + malonyl-CoA(5-) + 2 NADPH(4-) → CO2 + coenzyme A(4-) + H2O + 2 NADP(3-) + myristoyl-CoA(4-) in the cytoplasm. fatty-acyl-CoA synthase (n-C14:0CoA) (EC 2.3.1.86), encoded by (HGNC:14416 and HGNC:15829 and HGNC:21308 and HGNC:3594) or HGNC:3594.
- 3 H+ + malonyl-CoA(5-) + 2 NADPH(4-) + myristoyl-CoA(4-) → CO2 + coenzyme A(4-) + H2O + 2 NADP(3-) + palmitoyl-CoA(4-) in the cytoplasm. fatty-acyl-CoA synthase (n-C16:0CoA) (EC 2.3.1.86), encoded by (HGNC:14416 and HGNC:15829 and HGNC:21308 and HGNC:3594) or HGNC:3594.
- H+ + NADH(2-) + dioxygen + palmitoyl-CoA(4-) → 2 H2O + (E)-hexadec-2-enoyl-CoA(4-) + NAD(1-) in the cytoplasm. palmitoyl-CoA desaturase (n-C16:0CoA -> n-C16:1CoA), encoded by HGNC:10571.
- 3 H+ + malonyl-CoA(5-) + 2 NADPH(4-) + palmitoyl-CoA(4-) → CO2 + coenzyme A(4-) + H2O + 2 NADP(3-) + stearoyl-CoA(4-) in the cytoplasm. fatty-acyl-CoA synthase (n-C18:0CoA) (EC 2.3.1.86), encoded by (HGNC:14416 and HGNC:15829 and HGNC:21308 and HGNC:3594) or HGNC:3594.
- H+ + NADH(2-) + dioxygen + stearoyl-CoA(4-) → 2 H2O + NAD(1-) + (11E)-octadecenoyl-CoA(4-) in the cytoplasm. stearoyl-CoA desaturase (n-C18:0CoA -> n-C18:1CoA), encoded by HGNC:10571.
- H+ + NADH(2-) + dioxygen + stearoyl-CoA(4-) → 2 H2O + NAD(1-) + trans-2-octadecenoyl-CoA in the cytoplasm. stearoyl-CoA desaturase (n-C18:0CoA -> n-C18:1CoA), encoded by HGNC:10571.